A KEGG organism pathway
Organism: Mycobacterium sp. JS623 (Prokaryotes > Bacteria > Actinomycetota > Mycobacterium)
The steps and any description are KEGG's general ones. This genome's genes are matched to them by orthology.

[Reaction sequence 1]
1) Acetyl-CoA + Oxaloacetate <=> Citrate. Citrate + CoA <=> Acetyl-CoA + H2O + Oxaloacetate (R00351, EC 2.3.3.1). Catalysed by citrate synthase: Mycsm_05438, Mycsm_05442.
2) Citrate <=> Isocitrate. Citrate <=> cis-Aconitate + H2O (R01325, EC 4.2.1.3). Catalysed by aconitate hydratase: Mycsm_02898. Then: Isocitrate <=> cis-Aconitate + H2O (R01900, EC 4.2.1.3). Catalysed by aconitate hydratase: Mycsm_02898. Alternatively: Citrate <=> Isocitrate (R01324, EC 4.2.1.3). Catalysed by aconitate hydratase: Mycsm_02898.
3) Isocitrate => 2-Oxoglutarate. Isocitrate + NADP+ <=> Oxalosuccinate + NADPH + H+ (R01899, EC 1.1.1.42). Catalysed by isocitrate dehydrogenase: Mycsm_01187. Then: Oxalosuccinate <=> 2-Oxoglutarate + CO2 (R00268, EC 1.1.1.42). Catalysed by isocitrate dehydrogenase: Mycsm_01187. Alternatively: Isocitrate + NADP+ <=> 2-Oxoglutarate + CO2 + NADPH + H+ (R00267, EC 1.1.1.42). Catalysed by isocitrate dehydrogenase: Mycsm_01187.
4) 2-Oxoglutarate + Enzyme N6-(lipoyl)lysine => [Dihydrolipoyllysine-residue succinyltransferase] S-succinyldihydrolipoyllysine. 2-Oxoglutarate + Thiamin diphosphate <=> 3-Carboxy-1-hydroxypropyl-ThPP + CO2 (R00621, EC 1.2.4.2). Catalysed by multifunctional 2-oxoglutarate metabolism enzyme: Mycsm_04837. Then: 3-Carboxy-1-hydroxypropyl-ThPP + Enzyme N6-(lipoyl)lysine <=> [Dihydrolipoyllysine-residue succinyltransferase] S-succinyldihydrolipoyllysine + Thiamin diphosphate (R03316, EC 1.2.4.2). Catalysed by multifunctional 2-oxoglutarate metabolism enzyme: Mycsm_04837. Alternatively: 2-Oxoglutarate + Enzyme N6-(lipoyl)lysine <=> [Dihydrolipoyllysine-residue succinyltransferase] S-succinyldihydrolipoyllysine + CO2 (R01700, EC 1.2.4.2). Catalysed by multifunctional 2-oxoglutarate metabolism enzyme: Mycsm_04837.
5) [Dihydrolipoyllysine-residue succinyltransferase] S-succinyldihydrolipoyllysine <=> Succinyl-CoA + Enzyme N6-(dihydrolipoyl)lysine. Succinyl-CoA + Enzyme N6-(dihydrolipoyl)lysine <=> CoA + [Dihydrolipoyllysine-residue succinyltransferase] S-succinyldihydrolipoyllysine (R02570, EC 2.3.1.61). Catalysed by multifunctional 2-oxoglutarate metabolism enzyme: Mycsm_04837.
6) Enzyme N6-(dihydrolipoyl)lysine <=> Enzyme N6-(lipoyl)lysine. Enzyme N6-(dihydrolipoyl)lysine + NAD+ <=> Enzyme N6-(lipoyl)lysine + NADH + H+ (R07618, EC 1.8.1.4). Catalysed by dihydrolipoyl dehydrogenase: Mycsm_00516, Mycsm_01826, Mycsm_03597.
  Alternative to steps 4-5: 2-Oxoglutarate <=> Succinyl-CoA. 2 Reduced ferredoxin + Succinyl-CoA + CO2 + 2 H+ <=> 2 Oxidized ferredoxin + 2-Oxoglutarate + CoA (R01197, EC 1.2.7.11, 1.2.7.3). Catalysed by 2-oxoglutarate/2-oxoacid ferredoxin oxidoreductase subunit alpha: Mycsm_04224; 2-oxoglutarate/2-oxoacid ferredoxin oxidoreductase subunit beta: Mycsm_04223.
7) Succinyl-CoA <=> Succinate. ATP + Succinate + CoA <=> ADP + Orthophosphate + Succinyl-CoA (R00405, EC 6.2.1.5). Catalysed by succinyl-CoA synthetase alpha subunit: Mycsm_05287; succinyl-CoA synthetase beta subunit: Mycsm_05288.
8) Succinate <=> Fumarate. Quinone + Succinate <=> Hydroquinone + Fumarate (R02164, EC 1.3.5.1). Catalysed by succinate dehydrogenase flavoprotein subunit: Mycsm_01203, Mycsm_00215; succinate dehydrogenase iron-sulfur subunit: Mycsm_01202, Mycsm_00214; succinate dehydrogenase cytochrome b subunit: Mycsm_01205; succinate dehydrogenase membrane anchor subunit: Mycsm_01204.
9) Fumarate <=> (S)-Malate. (S)-Malate <=> Fumarate + H2O (R01082, EC 4.2.1.2). Catalysed by fumarate hydratase, class II: Mycsm_05058.
10) (S)-Malate => Oxaloacetate. (S)-Malate + NAD+ <=> Oxaloacetate + NADH + H+ (R00342, EC 1.1.1.37). Catalysed by malate dehydrogenase: Mycsm_04842. Alternatively: (S)-Malate + Quinone <=> Oxaloacetate + Hydroquinone (R00361, EC 1.1.5.4). Catalysed by malate dehydrogenase (quinone): Mycsm_02464.

[Reaction sequence 2]
1) Pyruvate + Thiamin diphosphate => 2-(alpha-Hydroxyethyl)thiamine diphosphate. Pyruvate + Thiamin diphosphate <=> 2-(alpha-Hydroxyethyl)thiamine diphosphate + CO2 (R00014, EC 1.2.4.1). Catalysed by pyruvate dehydrogenase E1 component: Mycsm_03976.
2) 2-(alpha-Hydroxyethyl)thiamine diphosphate + Enzyme N6-(lipoyl)lysine <=> [Dihydrolipoyllysine-residue acetyltransferase] S-acetyldihydrolipoyllysine + Thiamin diphosphate (R03270, EC 1.2.4.1). Catalysed by pyruvate dehydrogenase E1 component: Mycsm_03976.
3) [Dihydrolipoyllysine-residue acetyltransferase] S-acetyldihydrolipoyllysine <=> Acetyl-CoA + Enzyme N6-(dihydrolipoyl)lysine. Acetyl-CoA + Enzyme N6-(dihydrolipoyl)lysine <=> CoA + [Dihydrolipoyllysine-residue acetyltransferase] S-acetyldihydrolipoyllysine (R02569, EC 2.3.1.12). Catalysed by pyruvate dehydrogenase E2 component (dihydrolipoyllysine-residue acetyltransferase): Mycsm_03919.
  Alternative to steps 1-3: Pyruvate => Acetyl-CoA. Pyruvate + CoA + NAD+ <=> Acetyl-CoA + CO2 + NADH + H+ (R00209, EC 1.2.1.104). Catalysed by pyruvate dehydrogenase E1 component: Mycsm_03976; dihydrolipoyl dehydrogenase: Mycsm_00516, Mycsm_01826, Mycsm_03597; pyruvate dehydrogenase E2 component (dihydrolipoyllysine-residue acetyltransferase): Mycsm_03919. Alternatively: 2 Reduced ferredoxin + Acetyl-CoA + CO2 + 2 H+ <=> 2 Oxidized ferredoxin + Pyruvate + CoA (R01196, EC 1.2.7.11). Catalysed by 2-oxoglutarate/2-oxoacid ferredoxin oxidoreductase subunit alpha: Mycsm_04224; 2-oxoglutarate/2-oxoacid ferredoxin oxidoreductase subunit beta: Mycsm_04223.
4) Enzyme N6-(dihydrolipoyl)lysine <=> Enzyme N6-(lipoyl)lysine. Reaction R07618 (Mycsm_00516, Mycsm_01826, Mycsm_03597), as in step 6 of reaction sequence 1.

[Further reactions]
  Oxaloacetate => Phosphoenolpyruvate. GTP + Oxaloacetate <=> GDP + Phosphoenolpyruvate + CO2 (R00431, EC 4.1.1.32). Catalysed by phosphoenolpyruvate carboxykinase (GTP): Mycsm_00143.
  Oxaloacetate => Phosphoenolpyruvate. ITP + Oxaloacetate <=> IDP + Phosphoenolpyruvate + CO2 (R00726, EC 4.1.1.32). Catalysed by phosphoenolpyruvate carboxykinase (GTP): Mycsm_00143.
  Pyruvate => Oxaloacetate. ATP + Pyruvate + HCO3- <=> ADP + Orthophosphate + Oxaloacetate (R00344, EC 6.4.1.1). Catalysed by pyruvate carboxylase: Mycsm_02281.

Name of this pathway: Citrate cycle (TCA cycle) - Mycobacterium sp. JS623
KEGG pathway msa00020
Class: Metabolism > Carbohydrate metabolism

[Modules complete in this genome]
  Citrate cycle, first carbon oxidation, oxaloacetate => 2-oxoglutarate (M00010)
  Citrate cycle, second carbon oxidation, 2-oxoglutarate => oxaloacetate (M00011)
  Gluconeogenesis, oxaloacetate => fructose-6P (M00003)
  Citrate cycle (TCA cycle, Krebs cycle) (M00009)
  Pyruvate oxidation, pyruvate => acetyl-CoA (M00307)
